Phospholipid Biosynthesis CL(14:0/16:0/14:0/19:0cycw7) (SMP0593489)

Organism: Escherichia coli K-12
Category: Metabolite Pathway / Metabolic

Description:
Phospholipids are membrane components in E. coli. The major phospholipids of E. coli are phosphatidylethanolamine, phosphatidylglycerol, and cardiolipin. All phospholipids contain sn-glycerol-3-phosphate esterified with fatty acids at the sn-1 and sn-2 positions. The reaction starts from a glycerone phosphate (dihydroxyacetone phosphate) produced in glycolysis. The glycerone phosphate is transformed into an sn-glycerol 3-phosphate (glycerol 3 phosphate) by NADPH-driven glycerol-3-phosphate dehydrogenase. sn-Glycerol 3-phosphate is transformed to a 1-acyl-sn-glycerol 3-phosphate (lysophosphatidic acid). This can be achieved by an sn-glycerol-3-phosphate acyltransferase that interacts either with a long-chain acyl-CoA or with an acyl-[acp]. The 1-acyl-sn-glycerol 3-phosphate is transformed into a 1,2-diacyl-sn-glycerol 3-phosphate (phosphatidic acid) through a 1-acylglycerol-3-phosphate O-acyltransferase. This compound is then converted into a CPD-diacylglycerol through a CTP phosphatidate cytididyltransferase. CPD-diacylglycerol can be transformed either into an L-1-phosphatidylserine or an L-1-phosphatidylglycerol-phosphate through a phosphatidylserine synthase or a phosphatidylglycerophosphate synthase, respectively. The L-1-phosphatidylserine transforms into L-1-phosphatidylethanolamine through a phosphatidylserine decarboxylase. On the other hand, L-1-phosphatidylglycerol-phosphate gets transformed into an L-1-phosphatidyl-glycerol through a phosphatidylglycerophosphatase. These 2 products combine to produce a cardiolipin and an ethanolamine. The L-1 phosphatidyl-glycerol can also interact with cardiolipin synthase resulting in a glycerol and a cardiolipin.

References:
PMID 8041620, PMID 9278503, PMID 16738553, PMID 10074094, PMID 6251087, PMID 6997313, PMID 1557036, PMID 2995358, PMID 2002065, PMID 9205837, PMID 3042771, PMID 7610040, PMID 3003065, PMID 8195097, PMID 9097040, PMID 2846511, PMID 8940025